One subsystem of acIB-AMD-7_SEED_model (joshamilton/Hamilton_acI_2017), a genome-scale metabolic model of an organism or community that the file does not name: 10 reactions and 11 genes.
The model file names no subsystems; reactions are grouped by the subsystem or pathway that their identifiers have in BiGG, VMH, KEGG or MetaCyc, so a group may be only a fragment of its pathway.

- H2O + GTP → Formamidopyrimidine nucleoside triphosphate in the cytosol_0. GTP 7,8-8,9-dihydrolase (EC 3.5.4.16), encoded by acIB-AMD-7_CDS_1501 or acIB-AMD-7_CDS_1346.
- H2O + Formamidopyrimidine nucleoside triphosphate ⇌ H+ + 2,5-Diaminopyrimidine nucleoside triphosphate + Formate in the cytosol_0. Formamidopyrimidine nucleoside triphosphate 7,8-8,9-dihydrolase (EC 3.5.4.16), encoded by acIB-AMD-7_CDS_1501 or acIB-AMD-7_CDS_1346.
- 2,5-Diaminopyrimidine nucleoside triphosphate ⇌ 2,5-Diamino-6-(5'-triphosphoryl-3',4'-trihydroxy-2'-oxopentyl)- amino-4-oxopyrimidine in the cytosol_0. GTP 7,8-8,9-dihydrolase (EC 6.-.-.-), encoded by acIB-AMD-7_CDS_1501 or acIB-AMD-7_CDS_1346.
- 2,5-Diamino-6-(5'-triphosphoryl-3',4'-trihydroxy-2'-oxopentyl)- amino-4-oxopyrimidine → H2O + 7,8-Dihydroneopterin 3'-triphosphate in the cytosol_0. 2-Amino-4-hydroxy-6-(erythro-1,2,3-trihydroxypropyl) (EC 3.5.4.16), encoded by acIB-AMD-7_CDS_1501 or acIB-AMD-7_CDS_1346.
- Dihydroneopterin ⇌ 6-hydroxymethyl dihydropterin + Glycolaldehyde in the cytosol_0. 2-Amino-4-hydroxy-6-(D-erythro-1,2,3-trihydroxypropyl)-7,8- (EC 4.1.2.25), encoded by acIB-AMD-7_CDS_1499 or acIB-AMD-7_CDS_1348.
- 6-hydroxymethyl dihydropterin + ABEE ⇌ Dihydropteroate + H2O in the cytosol_0. 2-Amino-4-hydroxy-6-hydroxymethyl-7,8-dihydropteridine:4- (EC 2.5.1.15), encoded by acIB-AMD-7_CDS_1347 or acIB-AMD-7_CDS_1500.
- 6-hydroxymethyl dihydropterin + ATP ⇌ AMP + 2-Amino-4-hydroxy-6-hydroxymethyl-7-8-dihydropteridinediphosphate in the cytosol_0. ATP:2-amino-4-hydroxy-6-hydroxymethyl-7,8-dihydropteridine (EC 2.7.6.3), encoded by acIB-AMD-7_CDS_1349 or acIB-AMD-7_CDS_1498.
- 2-Amino-4-hydroxy-6-hydroxymethyl-7-8-dihydropteridinediphosphate + ABEE → Dihydropteroate + PPi in the cytosol_0. 2-Amino-4-hydroxy-6-hydroxymethyl-7,8-dihydropteridine- (EC 2.5.1.15), encoded by acIB-AMD-7_CDS_1347 or acIB-AMD-7_CDS_1500.
- L-Glutamine + Chorismate ⇌ ADC + L-Glutamate in the cytosol_0. chorismate:L-glutamine aminotransferase (EC 2.6.1.85), encoded by acIB-AMD-7_CDS_1421 or acIB-AMD-7_CDS_1037 or acIB-AMD-7_CDS_1037.
- ADC → H+ + Pyruvate + ABEE in the cytosol_0. 4-amino-4-deoxychorismate pyruvate-lyase (EC 4.1.3.38), encoded by acIB-AMD-7_CDS_1422.

Genes: acIB-AMD-7_CDS_1501, acIB-AMD-7_CDS_1346, acIB-AMD-7_CDS_1422, acIB-AMD-7_CDS_1347, acIB-AMD-7_CDS_1500, acIB-AMD-7_CDS_1499, acIB-AMD-7_CDS_1348, acIB-AMD-7_CDS_1349, acIB-AMD-7_CDS_1498, acIB-AMD-7_CDS_1421, acIB-AMD-7_CDS_1037

Subsystem: Folate biosynthesis